Cell wall biosynthesis in Escherichia coli P0302308 11
Subsystem of AGORA2 Escherichia coli P0302308 11, a genome-scale metabolic model of Escherichia coli P0302308 11, version 2.01. It holds 36 reactions and 23 genes.

1. Ethanolamine ammonia-lyase, EC 4.3.1.7
   Ethanolamine → Acetaldehyde + Ammonium  (cytosol)
   Genes: ECP030230811_RS13890 or ECP030230811_RS13885

2. glucosamine-1-phosphate N-acetyltransferase, EC 2.3.1.157
   Acetyl-CoA + D-Glucosamine 1-phosphate → N-Acetyl-D-glucosamine 1-phosphate + CoA + H+  (cytosol)
   Genes: 1116159.3.4159_5_4.peg

3. glutamine synthetase (uaaAgld), EC 6.3.1.2
   ATP + Ammonium + Undecaprenyl-diphospho-N-acetylmuramoyl-(N-acetylglucosamine)-L-alanyl-D-glutamyl-L-lysyl-D-alanyl-D-alanine → ADP + H+ + phosphate + Undecaprenyl-diphospho-N-acetylmuramoyl-(N-acetylglucosamine)-L-alanyl-D-glutaminyl-L-lysyl-D-alanyl-D-alanine  (cytosol)
   Genes: ECP030230811_RS21770

4. 3-hydroxybutyryl-CoA dehydrogenase, EC 1.1.1.157
   3-hydroxyadipyl-CoA + NAD+ → 2 H+ + NADH + 3-Oxoadipyl-CoA  (cytosol)

5. Hexadecanoyl(palmitoyl)-glycerol-3-phosphate O-acyltransferase
   Glycerol 3-phosphate + fa6coa,Iso-C16:0 CoA Isohexadecanoyl-CoA ⇌ 1-hexadecanoyl-sn-glycerol 3-phosphate + CoA  (cytosol)
   Genes: ECP030230811_RS22725 or (ECP030230811_RS17445 and ECP030230811_RS06830)

6. phosphoglucosamine mutase, EC 5.4.2.10
   D-Glucosamine 1-phosphate ⇌ D-Glucosamine 6-phosphate  (cytosol)
   Genes: 1116159.3.3575_3.peg

7. Stearoyl-glycerol-3-phosphate O-acyltransferase
   Glycerol 3-phosphate + Stearoyl-CoA (n-C18:0CoA) → 1-octadecanoyl-sn-glycerol 3-phosphate + CoA  (cytosol)
   Genes: ECP030230811_RS22725 or (ECP030230811_RS17445 and ECP030230811_RS06830)

8. Tetradecanoyl-CoA(myristoyl)-glycerol-3-phosphate O-acyltransferase
   Glycerol 3-phosphate + Tetradecanoyl-CoA (n-C14:0CoA) ⇌ 1-tetradecanoyl-sn-glycerol 3-phosphate + CoA  (cytosol)
   Genes: ECP030230811_RS22725 or (ECP030230811_RS06830 and ECP030230811_RS17445)

9. dTDP-4-amino-4,6-dideoxy-D-glucose transaminase, EC 2.6.1.59
   dTDP-4-dehydro-6-deoxy-alpha-D-glucose(2-) + L-glutamate → 2-Oxoglutarate + dTDP-4-amino-4,6-dideoxy-D-galactose  (cytosol)
   Genes: ECP030230811_RS21285

10. dTDP-4-amino-4,6-dideoxy-D-glucose acetyltransferase, EC 2.3.1.210
   Acetyl-CoA + dTDP-4-amino-4,6-dideoxy-D-galactose → CoA + dTDP-4-acetamido-4,6-dideoxy-D-galactose + H+  (cytosol)
   Genes: ECP030230811_RS21280

11. DTDP-4-Dehydrorhamnose 3, 5-Epimerase, EC 5.1.3.13
   dTDP-4-dehydro-6-deoxy-alpha-D-glucose(2-) → dTDP-4-dehydro-6-deoxy-L-mannose(2-)  (cytosol)
   Genes: ECP030230811_RS11580

12. myristoyl-lipoteichoic acid synthesis (n=24), linked, N-acetylglucosamine substituted, EC 2.7.8.-
   Myristoyllipoteichoic acid (n=24), linked, unsubstituted + 24 UDP-N-acetyl-alpha-D-glucosamine(2-) ⇌ 24 H+ + Myristoyllipoteichoic acid (n=24), linked, N-acetyl-D-glucosamine + 24 UDP  (cytosol)
   Genes: ECP030230811_RS21250

13. palmitoyl-lipoteichoic acid synthesis (n=24), linked, N-acetylglucosamine substituted, EC 2.7.8.-
   Palmitoyllipoteichoic acid (n=24), linked, unsubstituted + 24 UDP-N-acetyl-alpha-D-glucosamine(2-) ⇌ 24 H+ + Palmitoyllipoteichoic acid (n=24), linked, N-acetyl-D-glucosamine + 24 UDP  (cytosol)
   Genes: ECP030230811_RS21250

14. stearoyl-lipoteichoic acid synthesis (n=24), linked, N-acetylglucosamine substituted, EC 2.7.8.-
   Stearoyllipoteichoic acid (n=24), linked, unsubstituted + 24 UDP-N-acetyl-alpha-D-glucosamine(2-) ⇌ 24 H+ + Stearoyllipoteichoic acid (n=24), linked, N-acetyl-D-glucosamine + 24 UDP  (cytosol)
   Genes: ECP030230811_RS21250

15. anteisopentadecanoyl-lipoteichoic acid synthesis (n=24), linked, N-acetylglucosamine substituted, EC 2.7.8.-
   Anteisopentadecanoyllipoteichoic acid (n=24), linked, unsubstituted + 24 UDP-N-acetyl-alpha-D-glucosamine(2-) ⇌ Anteisopentadecanoyllipoteichoic acid (n=24), linked, N-acetyl-D-glucosamine + 24 H+ + 24 UDP  (cytosol)
   Genes: ECP030230811_RS21250

16. anteisoheptadecanoyl-lipoteichoic acid synthesis (n=24), linked, N-acetylglucosamine substituted, EC 2.7.8.-
   Anteisoheptadecanoyllipoteichoic acid (n=24), linked, unsubstituted + 24 UDP-N-acetyl-alpha-D-glucosamine(2-) ⇌ Anteisoheptadecanoyllipoteichoic acid (n=24), linked, N-acetyl-D-glucosamine + 24 H+ + 24 UDP  (cytosol)
   Genes: ECP030230811_RS21250

17. isotetradecanoyl-lipoteichoic acid synthesis (n=24), linked, N-acetylglucosamine substituted, EC 2.7.8.-
   Isotetradecanoyllipoteichoic acid (n=24), linked, unsubstituted + 24 UDP-N-acetyl-alpha-D-glucosamine(2-) ⇌ 24 H+ + Isotetradecanoyllipoteichoic acid (n=24), linked, N-acetyl-D-glucosamine + 24 UDP  (cytosol)
   Genes: ECP030230811_RS21250

18. isopentadecanoyl-lipoteichoic acid synthesis (n=24), linked, N-acetylglucosamine substituted, EC 2.7.8.-
   Isopentadecanoyllipoteichoic acid (n=24), linked, unsubstituted + 24 UDP-N-acetyl-alpha-D-glucosamine(2-) ⇌ 24 H+ + Isopentadecanoyllipoteichoic acid (n=24), linked, N-acetyl-D-glucosamine + 24 UDP  (cytosol)
   Genes: ECP030230811_RS21250

19. isohexadecanoyl-lipoteichoic acid synthesis (n=24), linked, N-acetylglucosamine substituted, EC 2.7.8.-
   Isohexadecanoyllipoteichoic acid (n=24), linked, unsubstituted + 24 UDP-N-acetyl-alpha-D-glucosamine(2-) ⇌ 24 H+ + Isohexadecanoyllipoteichoic acid (n=24), linked, N-acetyl-D-glucosamine + 24 UDP  (cytosol)
   Genes: ECP030230811_RS21250

20. isoheptadecanoyl-lipoteichoic acid synthesis (n=24), linked, N-acetylglucosamine substituted, EC 2.7.8.-
   Isoheptadecanoyllipoteichoic acid (n=24), linked, unsubstituted + 24 UDP-N-acetyl-alpha-D-glucosamine(2-) ⇌ 24 H+ + Isoheptadecanoyllipoteichoic acid (n=24), linked, N-acetyl-D-glucosamine + 24 UDP  (cytosol)
   Genes: ECP030230811_RS21250

21. UDP-N-acetylenolpyruvoylglucosamine reductase, EC 1.1.1.158
   H+ + NADPH + UDP-N-acetyl-3-O-(1-carboxyvinyl)-D-glucosamine → NADP+ + UDP-N-acetylmuramate  (cytosol)
   Genes: ECP030230811_RS22340

22. UDP-N-acetylmuramoyl-L-alanine synthetase, EC 6.3.2.8
   L-alanine + ATP + UDP-N-acetylmuramate → ADP + H+ + phosphate + UDP-N-acetylmuramoyl-L-alanine  (cytosol)
   Genes: ECP030230811_RS00450

23. UDP-N-acetylmuramoyl-L-alanyl-D-glutamate synthetase, EC 6.3.2.9
   ATP + D-Glutamate + UDP-N-acetylmuramoyl-L-alanine → ADP + H+ + phosphate + UDP-N-acetylmuramoyl-L-alanyl-D-glutamate  (cytosol)
   Genes: ECP030230811_RS00435

24. UDP-N-acetylmuramoyl-L-alanyl-D-glutamyl-meso-2,6-diaminopimelate synthetase, EC 6.3.2.13
   meso-2,6-Diaminoheptanedioate + ATP + UDP-N-acetylmuramoyl-L-alanyl-D-glutamate → ADP + H+ + phosphate + UDP-N-acetylmuramoyl-L-alanyl-D-gamma-glutamyl-meso-2,6-diaminopimelate  (cytosol)
   Genes: ECP030230811_RS00420

25. UDP-N-acetylmuramoyl-L-alanyl-D-glutamyl-meso-2,6-diaminopimeloyl-D-alanyl-D-alanine synthetase, EC 6.3.2.15
   D-Alanyl-D-alanine + ATP + UDP-N-acetylmuramoyl-L-alanyl-D-gamma-glutamyl-meso-2,6-diaminopimelate → ADP + H+ + phosphate + UDP-N-acetylmuramoyl-L-alanyl-D-glutamyl-meso-2,6-diaminopimeloyl-D-alanyl-D-alanine  (cytosol)

26. phospho-N-acetylmuramoyl-pentapeptide-transferase (meso-2,6-diaminopimelate), EC 2.7.8.13
   Undecaprenyl phosphate + UDP-N-acetylmuramoyl-L-alanyl-D-glutamyl-meso-2,6-diaminopimeloyl-D-alanyl-D-alanine → Undecaprenyl-diphospho-N-acetylmuramoyl-L-alanyl-D-glutamyl-meso-2,6-diaminopimeloyl-D-alanyl-D-alanine + UMP  (cytosol)
   Genes: ECP030230811_RS00430

27. UDP-N-acetylglucosamine-N-acetylmuramyl-(pentapeptide)pyrophosphoryl-undecaprenol N-acetylglucosamine transferase, EC 2.4.1.227
   UDP-N-acetyl-alpha-D-glucosamine(2-) + Undecaprenyl-diphospho-N-acetylmuramoyl-L-alanyl-D-glutamyl-meso-2,6-diaminopimeloyl-D-alanyl-D-alanine → H+ + Undecaprenyl-diphospho-N-acetylmuramoyl-(N-acetylglucosamine)-L-ala-D-glu-meso-2,6-diaminopimeloyl-D-ala-D-ala + UDP  (cytosol)
   Genes: ECP030230811_RS00445

28. glutamine synthetase (uaagmda), EC 6.3.1.2
   ATP + Ammonium + Undecaprenyl-diphospho-N-acetylmuramoyl-(N-acetylglucosamine)-L-ala-D-glu-meso-2,6-diaminopimeloyl-D-ala-D-ala → ADP + H+ + phosphate + Undecaprenyl-diphospho-N-acetylmuramoyl-(N-acetylglucosamine)-L-alanyl-D-glutaminyl-meso-2,6-diaminopimeloyl-D-alanyl-D-alanine  (cytosol)
   Genes: ECP030230811_RS21770

29. Peptidoglycan subunit synthesis
   Peptidoglycan polymer (n-1 subunits) + H+ + Undecaprenyl-diphospho-N-acetylmuramoyl-(N-acetylglucosamine)-L-ala-D-glu-meso-2,6-diaminopimeloyl-D-ala-D-ala → Peptidoglycan polymer (n subunits) + CO2 + Undecaprenyl diphosphate  (cytosol)
   Genes: ECP030230811_RS19025 or ECP030230811_RS00825

30. undecaprenyl-diphosphatase, EC 3.6.1.27
   H2O + Undecaprenyl diphosphate → H+ + phosphate + Undecaprenyl phosphate  (cytosol)
   Genes: ECP030230811_RS17435

31. UDP-N-acetylglucosamine:undecaprenylphosphate N-acetylglucosamine -1-phosphate transferase, EC 2.7.8.33
   UDP-N-acetyl-alpha-D-glucosamine(2-) + Undecaprenyl phosphate → UMP + Undecaprenyl diphospho N-acetyl-glucosamine  (cytosol)
   Genes: ECP030230811_RS21250

32. phospho-N-acetylmuramoyl-pentapeptide-transferase (gamma-glutamate), EC 2.7.8.13
   UDP-N-acetylmuramoyl-L-alanyl-gamma-D-glutamyl-L-lysyl-D-alanyl-D-alanine + Undecaprenyl phosphate → Undecaprenyl-diphospho-N-acetylmuramoyl-L-alanyl-gamma-D-glutamyl-L-lysyl-D-alanyl-D-alanine + UMP  (cytosol)
   Genes: ECP030230811_RS00430

33. UDP-N-acetylglucosamine-N-acetylmuramyl-(pentapeptide)pyrophosphoryl-undecaprenol N-acetylglucosamine transferase, EC 2.4.1.227
   Undecaprenyl-diphospho-N-acetylmuramoyl-L-alanyl-gamma-D-glutamyl-L-lysyl-D-alanyl-D-alanine + UDP-N-acetyl-alpha-D-glucosamine(2-) → H+ + Undecaprenyl-diphospho-N-acetylmuramoyl-(N-acetylglucosamine)-L-alanyl-gamma-D-glutamyl-L-lysyl-D-alanyl-D-alanine + UDP  (cytosol)
   Genes: ECP030230811_RS00445

34. glutamine synthetase (uaaGgla), EC 6.3.1.2
   ATP + Ammonium + Undecaprenyl-diphospho-N-acetylmuramoyl-(N-acetylglucosamine)-L-alanyl-gamma-D-glutamyl-L-lysyl-D-alanyl-D-alanine → ADP + H+ + phosphate + Undecaprenyl-diphospho-N-acetylmuramoyl-(N-acetylglucosamine)-L-alanyl-D-isoglutaminyl-L-lysyl-D-alanyl-D-alanine  (cytosol)
   Genes: ECP030230811_RS21770

35. Undecaprenyl diphosphate synthase, EC 2.5.1.31
   Farnesyl diphosphate + 8 Isopentenyl diphosphate → 8 Diphosphate + Undecaprenyl diphosphate  (cytosol)
   Genes: ECP030230811_RS00940

36. URFGTT, EC 2.1.1.-
   2-Octaprenyl-6-methoxy-1,4-benzoquinone + S-Adenosyl-L-methionine → 2-Octaprenyl-3-methyl-6-methoxy-1,4-benzoquinone + S-Adenosyl-L-homocysteine + H+  (cytosol)
   Genes: 1116159.3.3684_13.peg

Genes: ECP030230811_RS21250, ECP030230811_RS13890, ECP030230811_RS13885, 1116159.3.4159_5_4.peg, ECP030230811_RS21770, ECP030230811_RS22725, ECP030230811_RS17445, ECP030230811_RS06830, ECP030230811_RS00430, ECP030230811_RS19025, ECP030230811_RS00825, 1116159.3.3575_3.peg, ECP030230811_RS21280, ECP030230811_RS21285, ECP030230811_RS11580, ECP030230811_RS00420, ECP030230811_RS00445, ECP030230811_RS00435, ECP030230811_RS00450, ECP030230811_RS22340, ECP030230811_RS17435, ECP030230811_RS00940, 1116159.3.3684_13.peg